AGORA2 Bacillus cereus Rock3 29: Sphingolipid metabolism
Organism: Bacillus cereus Rock3 29
6 reactions and 11 genes.

- N-Acetyl-D-galactosaminyl-1,4-beta-N-acetylneuraminyl-2,3-alpha-D- galactosyl-1,4-beta-D-glucosylceramide + H2O <-> N-acetylneuraminate + GA2 in the cytosol. N-Acetyl-D-galactosaminyl-(N-acetylneuraminyl)-D-galactosyl-D-glucosylceramide Hydrolase, encoded by BCERE0020_RS04355 or BCERE0020_RS13760.
- beta-D-Galactosyl-1,4-beta-D-glucosylceramide + N-acetylneuraminate <-> alpha-N-acetylneuraminosyl-(2->3)-beta-D-galactosyl-(1->4)-beta-D-glucosylceramide(1-) + H2O in the cytosol. (N-Acetylneuraminyl)-D-galactosyl-D-glucosylceramide hydrolase, encoded by BCERE0020_RS04355 or BCERE0020_RS13760.
- beta-D-Galactosyl-1,4-beta-D-glucosylceramide + H2O <-> D-Galactose + D-glucosyl-N-acylsphingosine in the cytosol. beta-D-Galactosyl-1,4-beta-D-glucosylceramide galactohydrolase, encoded by BCERE0020_RS27420 or BCERE0020_RS09795 or BCERE0020_RS01315.
- beta-D-Galactosyl-1,4-beta-D-glucosylceramide + H2O <-> beta D-Galactose + D-glucosyl-N-acylsphingosine in the cytosol. beta-D-Galactosyl-1,4-beta-D-glucosylceramide galactohydrolase, encoded by BCERE0020_RS27420 or BCERE0020_RS09795 or BCERE0020_RS01315.
- H2O + sphingomyelin betaine -> choline phosphate(1-) + N-acylsphingosine + H+ in the cytosol. Sphingomyelin Phosphodiesterase (EC 3.1.4.12), encoded by WP_001075251.1 or WP_000748632.1 or BCERE0020_RS19875 or BCERE0020_RS12580 or BCERE0020_RS16680 or WP_002038889.1.
- N-acetylneuraminosyl-D-galactosyl-N-acetyl-D-galactosaminyl-(N-acetylneuraminosyl)-D-galactosyl-D-glucosylceramide dianion + H2O -> N-acetylneuraminate + ganglioside GM1 in the cytosol. Sialidase, Cytosol (Neu2), encoded by BCERE0020_RS13760 or BCERE0020_RS04355.

Genes: BCERE0020_RS04355, BCERE0020_RS13760, BCERE0020_RS27420, BCERE0020_RS09795, BCERE0020_RS01315, WP_001075251.1, WP_000748632.1, BCERE0020_RS19875, BCERE0020_RS12580, BCERE0020_RS16680, WP_002038889.1